One subsystem of maranas_iVS941_2.sbml3 (dengxiao01/model_contorl), a genome-scale metabolic model of Methanosarcina acetivorans C2A: 5 reactions.
The model file names no subsystems; reactions are grouped by the subsystem or pathway that their identifiers have in BiGG, VMH, KEGG or MetaCyc, so a group may be only a fragment of its pathway.

1. mnxr192636c3, EC 3.1.3.102, 3.1.3.104, 3.1.3.2
   FMN + H2O => 3 H(+) + riboflavin + phosphate  (cytoplasm)
   KEGG R00548; MetaNetX MNXR192636

2. mnxr97786c3
   2,5-diamino-6-hydroxy-4-(5-phosphoribosylamino)-pyrimidine + NADPH => NADP(+) + 2 5 diamino 6 ribitylamino 4 3H pyrimidinone 5 phosphate  (cytoplasm)
   MetaNetX MNXR97786

3. mnxr97788c3
   2 5 diamino 6 ribitylamino 4 3H pyrimidinone 5 phosphate + H2O => 5-amino-6-(5-phospho-D-ribitylamino)uracil + NH4(+)  (cytoplasm)
   MetaNetX MNXR97788

4. mnxr96145c3, EC 3.1.3.-, 3.1.3.104
   5-amino-6-(5-phospho-D-ribitylamino)uracil + H2O => 5-amino-6-(D-ribitylamino)uracil + phosphate  (cytoplasm)
   Rhea 25197, 25198; KEGG R07280; MetaNetX MNXR96145

5. mnxr192628c3, EC 2.5.1.78, 2.5.1.9
   2-hydroxy-3-oxobutyl phosphate + 5-amino-6-(D-ribitylamino)uracil => 6,7-Dimethyl-8-(1-D-ribityl)lumazine + 2 H(+) + phosphate + 2 H2O  (cytoplasm)
   MetaNetX MNXR192628

Subsystem: Riboflavin metabolism